ubiquinol-9 biosynthesis (prokaryotic) in an organism or community that the file does not name
Subsystem of filtered-Reactions.tbl (DriesClose/Validation-PaRMMoSaHN), a genome-scale metabolic model of an organism or community that the file does not name. It holds 4 reactions and 1 gene.

reaction | equation | compartment | EC | gene rule | PMID
rxn03391_c0: rxn03391 | S-Adenosyl-L-methionine + 2-Hexaprenyl-6-methoxy-1,4-benzoquinone → H+ + S-Adenosyl-homocysteine + 2-Hexaprenyl-3-methyl-6-methoxy-1,4-benzoquinone | cytosol | 2.1.1.201 | EABAIN_09005 | -
rxn03397_c0 | S-Adenosyl-L-methionine + 2-Octaprenyl-6-methoxy-1,4-benzoquinone → H+ + S-Adenosyl-homocysteine + 2-Octaprenyl-3-methyl-6-methoxy-1,4-benzoquinone | cytosol | 2.1.1.201 | EABAIN_09005 | -
rxn09039_c0: 2-Octaprenyl-6-methoxy-benzoquinol methylase | S-Adenosyl-L-methionine + 2-Octaprenyl-6-methoxy-1,4-benzoquinol → H+ + S-Adenosyl-homocysteine + 2-Octaprenyl3-methyl-6-methoxy- 1,4-benzoquinol | cytosol | 2.1.1.201 | EABAIN_09005 | -
rxn15783_c0: R08774 | S-Adenosyl-L-methionine + 2-Polyprenyl-6-methoxy-1,4-benzoquinone → H+ + S-Adenosyl-homocysteine + 2-Polyprenyl-3-methyl-6-methoxy-1,4-benzoquinone | cytosol | 2.1.1.201 | EABAIN_09005 | -